Synthesis and degradation of ketone bodies in an organism or community that the file does not name
Subsystem of cmtKEGG (sysbiomics/Cordyceps_militaris-GEM), a genome-scale metabolic model of an organism or community that the file does not name. It holds 4 reactions and 6 genes.

- (S)-3-Hydroxy-3-methylglutaryl-CoA <=> Acetyl-CoA + Acetoacetate in the system. (S)-3-hydroxy-3-methylglutaryl-CoA acetoacetate-lyase (acetyl-CoA-forming) (EC 4.1.3.4), encoded by CCM_05188. Included by getKEGGModelFromOrganism (without HMMs)
- 2 Acetyl-CoA <=> CoA + Acetoacetyl-CoA in the system. Acetyl-CoA:acetyl-CoA C-acetyltransferase (EC 2.3.1.9), encoded by CCM_05367 or CCM_07659. Included by getKEGGModelFromOrganism (without HMMs)
- Succinyl-CoA + Acetoacetate <=> Succinate + Acetoacetyl-CoA in the system. succinyl-CoA:acetoacetate CoA-transferase (EC 2.8.3.5), encoded by CCM_01275 or CCM_09153. Included by getKEGGModelFromOrganism (without HMMs)
- CoA + (S)-3-Hydroxy-3-methylglutaryl-CoA <=> H2O + Acetyl-CoA + Acetoacetyl-CoA in the system. acetyl-CoA:acetoacetyl-CoA C-acetyltransferase (thioester-hydrolysing, carboxymethyl-forming) (EC 2.3.3.10), encoded by CCM_00310. Included by getKEGGModelFromOrganism (without HMMs)

Genes: CCM_05367, CCM_07659, CCM_01275, CCM_09153, CCM_05188, CCM_00310